Pathway: Metabolic pathways - Eriocheir sinensis (Chinese mitten crab) (part 4 of 10)
KEGG pathway esn01100
Organism: Eriocheir sinensis (Chinese mitten crab) (Eukaryotes > Animals > other Arthropods > Crustaceans)
Projected from a reference pathway through KEGG orthologs, so not all of it need apply to this organism.

[Glutathione biosynthesis, glutamate => glutathione (module M00118, complete in this genome)]
(1) L-Glutamate <=> gamma-L-Glutamyl-L-cysteine. ATP + L-Glutamate + L-Cysteine <=> ADP + Orthophosphate + gamma-L-Glutamyl-L-cysteine (R00894, EC 6.3.2.2). Catalysed by glutamate---cysteine ligase catalytic subunit: 126982022, 126990663, 126993587; glutamate---cysteine ligase regulatory subunit: Gclm (127009604).
(2) gamma-L-Glutamyl-L-cysteine <=> Glutathione. ATP + gamma-L-Glutamyl-L-cysteine + Glycine <=> ADP + Orthophosphate + Glutathione (R00497, EC 6.3.2.3). Catalysed by glutathione synthase: 126984184.

[Sphingosine degradation (module M00100, complete in this genome)]
(1) Sphingosine <=> Sphingosine 1-phosphate. Sphingosine + ATP <=> Sphingosine 1-phosphate + ADP (R01926, EC 2.7.1.91). Catalysed by sphingosine kinase: 126982987.
(2) Sphingosine 1-phosphate <=> Ethanolamine phosphate. Sphingosine 1-phosphate <=> Ethanolamine phosphate + Hexadecenal (R06516, EC 4.1.2.27). Catalysed by sphinganine-1-phosphate aldolase: Sply (126988717), 127007065.

[Chondroitin sulfate degradation (module M00077, complete in this genome)]
(1) (GalNAc)2 (GlcA)1 (S)2 <=> (GalNAc)2 (GlcA)1 (S)1. G12336 + H2O <=> G13043 + Sulfate (R07823, EC 3.1.6.12). Catalysed by arylsulfatase B: 126986919, 126996919, 127009387.
(2) (GalNAc)2 (GlcA)1 (S)1 <=> DWA-2. G13043 + H2O <=> DWA-2 + N-Acetylgalactosamine (R07824, EC 3.2.1.35). Catalysed by hyaluronoglucosaminidase: 127005054.

[Glycogen degradation, glycogen => glucose-6P (module M00855, complete in this genome)]
(1) Starch <=> D-Glucose 1-phosphate. Starch + Orthophosphate <=> Amylose + D-Glucose 1-phosphate (R02111, EC 2.4.1.1). Catalysed by glycogen phosphorylase: 127005372; glycogen debranching enzyme: 126986889.
(2) D-Glucose 1-phosphate <=> D-Glucose 6-phosphate (R08639, EC 5.4.2.2). Catalysed by phosphoglucomutase: Pgm1.

[GDP-L-Fuc biosynthesis, GDP-Man => GDP-L-Fuc (module M01016, complete in this genome)]
(1) GDP-mannose <=> GDP-4-dehydro-6-deoxy-D-mannose. GDP-mannose <=> GDP-4-dehydro-6-deoxy-D-mannose + H2O (R00888, EC 4.2.1.47). Catalysed by GDPmannose 4,6-dehydratase: Gmd (126993674).
(2) GDP-4-dehydro-6-deoxy-D-mannose <=> GDP-L-fucose. GDP-L-fucose + NADP+ <=> GDP-4-dehydro-6-deoxy-D-mannose + NADPH + H+ (R05692, EC 1.1.1.271). Catalysed by GDP-L-fucose synthase: Gmer (127005574).

[GDP-L-Fuc biosynthesis, L-Fuc => GDP-L-Fuc (module M01001, complete in this genome)]
(1) L-Fucose <=> L-Fucose 1-phosphate. ATP + L-Fucose <=> ADP + L-Fucose 1-phosphate (R03161, EC 2.7.1.52). Catalysed by fucokinase: 127007785.
(2) L-Fucose 1-phosphate <=> GDP-L-fucose. GTP + L-Fucose 1-phosphate <=> Diphosphate + GDP-L-fucose (R01951, EC 2.7.7.30). Catalysed by fucose-1-phosphate guanylyltransferase: 127010143.

[N-glycan precursor biosynthesis (module M00055, partly present)]
(1) Dolichyl phosphate <=> N-Acetyl-D-glucosaminyldiphosphodolichol. UDP-N-acetyl-alpha-D-glucosamine + Dolichyl phosphate <=> UMP + N-Acetyl-D-glucosaminyldiphosphodolichol (R05969, EC 2.7.8.15). Catalysed by UDP-N-acetylglucosamine--dolichyl-phosphate N-acetylglucosaminephosphotransferase: Alg7 (127008986).
(2) N-Acetyl-D-glucosaminyldiphosphodolichol <=> N,N'-Chitobiosyldiphosphodolichol. UDP-N-acetyl-D-glucosamine + N-Acetyl-D-glucosaminyldiphosphodolichol <=> UDP + N,N'-Chitobiosyldiphosphodolichol (R05970, EC 2.4.1.141). Catalysed by beta-1,4-N-acetylglucosaminyltransferase: Alg14 (127001570).
(3) N,N'-Chitobiosyldiphosphodolichol <=> (GlcNAc)2 (Man)1 (PP-Dol)1. GDP-D-mannose + N,N'-Chitobiosyldiphosphodolichol <=> GDP + G00003 (R05972, EC 2.4.1.142). Catalysed by beta-1,4-mannosyltransferase: Alg1 (127004016).
(4) (GlcNAc)2 (Man)1 (PP-Dol)1 <=> (GlcNAc)2 (Man)2 (PP-Dol)1. GDP-D-mannose + G00003 <=> GDP + G00004 (R05973, EC 2.4.1.132). Catalysed by alpha-1,3/alpha-1,6-mannosyltransferase: Alg2 (126984222).
(5) (GlcNAc)2 (Man)2 (PP-Dol)1 <=> (GlcNAc)2 (Man)3 (PP-Dol)1. GDP-D-mannose + G00004 <=> GDP + G00005 (R06238, EC 2.4.1.257). Catalysed by alpha-1,3/alpha-1,6-mannosyltransferase: Alg2.
(6) (GlcNAc)2 (Man)3 (PP-Dol)1 <=> (GlcNAc)2 (Man)4 (PP-Dol)1. G00005 + GDP-D-mannose <=> G10526 + GDP (R06127, EC 2.4.1.131). Catalysed by alpha-1,2-mannosyltransferase: Alg11 (127000358).
(7) (GlcNAc)2 (Man)4 (PP-Dol)1 <=> (GlcNAc)2 (Man)5 (PP-Dol)1. G10526 + GDP-D-mannose <=> G00006 + GDP (R06128, EC 2.4.1.131). Catalysed by alpha-1,2-mannosyltransferase: Alg11.
(8) (GlcNAc)2 (Man)5 (PP-Dol)1 <=> (GlcNAc)2 (Man)6 (PP-Dol)1. Dolichyl phosphate D-mannose + G00006 <=> Dolichyl phosphate + G10595 (R06258, EC 2.4.1.258). Catalysed by alpha-1,3-mannosyltransferase: Alg3 (126982713).
(9) (GlcNAc)2 (Man)6 (PP-Dol)1 <=> (GlcNAc)2 (Man)7 (PP-Dol)1. Dolichyl phosphate D-mannose + G10595 <=> Dolichyl phosphate + G10596 (R06259, EC 2.4.1.259). Catalysed by alpha-1,2-mannosyltransferase: Alg9 (126988584).
(10) (GlcNAc)2 (Man)7 (PP-Dol)1 <=> (GlcNAc)2 (Man)8 (PP-Dol)1. Reaction R06260. No gene is listed for this step.
(11) (GlcNAc)2 (Man)8 (PP-Dol)1 <=> (GlcNAc)2 (Man)9 (PP-Dol)1. Dolichyl phosphate D-mannose + G10597 <=> Dolichyl phosphate + G00007 (R06261, EC 2.4.1.261). Catalysed by alpha-1,2-mannosyltransferase: Alg9.
(12) From the substrate of step 1: Dolichyl phosphate <=> Dolichyl beta-D-glucosyl phosphate. UDP-glucose + Dolichyl phosphate <=> UDP + Dolichyl beta-D-glucosyl phosphate (R01005, EC 2.4.1.117). Catalysed by dolichyl-phosphate beta-glucosyltransferase: wol (126981498).
(13) Dolichyl beta-D-glucosyl phosphate + (GlcNAc)2 (Man)9 (PP-Dol)1 <=> (Glc)1 (GlcNAc)2 (Man)9 (PP-Dol)1. Dolichyl D-glucosyl phosphate + G00007 <=> Dolichyl phosphate + G10598 (R06262, EC 2.4.1.267). Catalysed by alpha-1,3-glucosyltransferase: 126985617, 126985836.
(14) (Glc)1 (GlcNAc)2 (Man)9 (PP-Dol)1 <=> (Glc)2 (GlcNAc)2 (Man)9 (PP-Dol)1. Dolichyl D-glucosyl phosphate + G10598 <=> Dolichyl phosphate + G10599 (R06263, EC 2.4.1.265). Catalysed by alpha-1,3-glucosyltransferase: xit (127010092).
(15) (Glc)2 (GlcNAc)2 (Man)9 (PP-Dol)1 <=> (Glc)3 (GlcNAc)2 (Man)9 (PP-Dol)1. Dolichyl D-glucosyl phosphate + G10599 <=> Dolichyl phosphate + G00008 (R06264, EC 2.4.1.256). Catalysed by alpha-1,2-glucosyltransferase: Alg10 (127003875).

[GPI-anchor biosynthesis, core oligosaccharide (module M00065, partly present)]
(1) 1-Phosphatidyl-D-myo-inositol <=> (GlcNAc)1 (Ino-P)1. UDP-N-acetyl-D-glucosamine + 1-Phosphatidyl-D-myo-inositol <=> UDP + G00143 (R05916, EC 2.4.1.198). Catalysed by phosphatidylinositol N-acetylglucosaminyltransferase subunit A: PIG-A (126998408); phosphatidylinositol N-acetylglucosaminyltransferase subunit H: 126995744; phosphatidylinositol N-acetylglucosaminyltransferase subunit C: PIG-C (127009059).
(2) (GlcNAc)1 (Ino-P)1 <=> (GlcN)1 (Ino-P)1. G00143 + H2O <=> G00144 + Acetate (R05917, EC 3.5.1.89). Catalysed by N-acetylglucosaminylphosphatidylinositol deacetylase: 126988518.
(3) (GlcN)1 (Ino-P)1 <=> (GlcN)1 (Ino(acyl)-P)1. G00144 + Palmitoyl-CoA <=> G00145 + CoA (R05918, EC 2.3.-.-). Catalysed by glucosaminylphosphatidylinositol acyltransferase: 126985487.
(4) (GlcN)1 (Ino(acyl)-P)1 <=> (GlcN)1 (Ino(acyl)-P)1 (Man)1. Dolichyl phosphate D-mannose + G00145 <=> Dolichyl phosphate + G00146 (R05919, EC 2.4.1.-). Catalysed by GPI mannosyltransferase 1 subunit M: PIG-M (126995558); GPI mannosyltransferase 1 subunit X: 127005661.
(5) (GlcN)1 (Ino(acyl)-P)1 (Man)1 <=> (GlcN)1 (Ino(acyl)-P)1 (Man)2. G00146 + Dolichyl phosphate D-mannose <=> G13128 + Dolichyl phosphate (R12350, EC 2.4.1.-). Catalysed by GPI mannosyltransferase 2: PIG-V (126995836).
(6) (GlcN)1 (Ino(acyl)-P)1 (Man)2 <=> (GlcN)1 (Ino(acyl)-P)1 (Man)2 (EtN)1 (P)1. G13128 + Phosphatidylethanolamine <=> G00148 + 1,2-Diacyl-sn-glycerol (R12351, EC 2.7.-.-). Catalysed by GPI ethanolamine phosphate transferase 1: PIG-N (126981357).
(7) (GlcN)1 (Ino(acyl)-P)1 (Man)2 (EtN)1 (P)1 <=> (GlcN)1 (Ino(acyl)-P)1 (Man)3 (EtN)1 (P)1. Dolichyl phosphate D-mannose + G00148 <=> Dolichyl phosphate + G00149 (R05922, EC 2.4.1.-). Catalysed by GPI mannosyltransferase 3: PIG-B (127000201).
(8) (GlcN)1 (Ino(acyl)-P)1 (Man)3 (EtN)1 (P)1 <=> (GlcN)1 (Ino(acyl)-P)1 (Man)3 (EtN)2 (P)2. Phosphatidylethanolamine + G00149 <=> 1,2-Diacyl-sn-glycerol + G13044 (R08107, EC 2.7.-.-). Catalysed by GPI ethanolamine phosphate transferase 3 subunit O: PIG-O (126995957).
(9) (GlcN)1 (Ino(acyl)-P)1 (Man)3 (EtN)2 (P)2 <=> (GlcN)1 (Ino(acyl)-P)1 (Man)3 (EtN)3 (P)3. Phosphatidylethanolamine + G13044 <=> 1,2-Diacyl-sn-glycerol + G13152 (R12702, EC 2.7.-.-). Catalysed by ethanolamine phosphate transferase 2 subunit G: PIG-G (127006557).

[Photorespiration (module M00532, partly present)]
(1) D-Ribulose 1,5-bisphosphate <=> 2-Phosphoglycolate + 3-Phospho-D-glycerate. Reaction R03140. No gene is listed for this step.
(2) 2-Phosphoglycolate <=> Glycolate. 2-Phosphoglycolate + H2O <=> Glycolate + Orthophosphate (R01334, EC 3.1.3.18). Catalysed by phosphoglycolate phosphatase: 126985946, 126999152.
(3) Glycolate + Oxygen <=> Glyoxylate + Hydrogen peroxide (R00475, EC 1.1.3.15). Catalysed by (S)-2-hydroxy-acid oxidase: Hao (127008287).
(4) Hydrogen peroxide => Oxygen. 2 Hydrogen peroxide <=> Oxygen + 2 H2O (R00009, EC 1.11.1.6). Catalysed by catalase: 127001632.
(5) From the product of step 3: Glyoxylate + L-Glutamate <=> 2-Oxoglutarate + Glycine. Glycine + 2-Oxoglutarate <=> Glyoxylate + L-Glutamate (R00372, EC 2.6.1.44). Catalysed by alanine-glyoxylate transaminase / (R)-3-amino-2-methylpropionate-pyruvate transaminase: 126998237, 126998245; alanine-glyoxylate transaminase / serine-glyoxylate transaminase / serine-pyruvate transaminase: Agxt (126981262).
  Alternative to step 5: Glyoxylate <=> Glycine. L-Alanine + Glyoxylate <=> Pyruvate + Glycine (R00369, EC 2.6.1.44). Catalysed by alanine-glyoxylate transaminase / (R)-3-amino-2-methylpropionate-pyruvate transaminase: 126998237, 126998245; alanine-glyoxylate transaminase / serine-glyoxylate transaminase / serine-pyruvate transaminase: Agxt.
(6) Glycine <=> L-Serine. Reaction R00945 (126981029, Shmt), as in step 1 of module M00141.
(7) L-Serine + Glyoxylate <=> Hydroxypyruvate + Glycine (R00588, EC 2.6.1.45). Catalysed by alanine-glyoxylate transaminase / serine-glyoxylate transaminase / serine-pyruvate transaminase: Agxt.
(8) Hydroxypyruvate <=> D-Glycerate. D-Glycerate + NAD+ <=> Hydroxypyruvate + NADH + H+ (R01388, EC 1.1.1.81). Catalysed by glyoxylate/hydroxypyruvate reductase: 127007786. Alternatively: D-Glycerate + NADP+ <=> Hydroxypyruvate + NADPH + H+ (R01392, EC 1.1.1.79, 1.1.1.81). Catalysed by glyoxylate/hydroxypyruvate reductase: 127007786.
(9) D-Glycerate <=> 3-Phospho-D-glycerate. Reaction R01514. No gene is listed for this step.
(10) From the product of step 7: Glycine <=> Ammonia. Reaction R01221 (126996010, 126990517, 126997310, 127007010, ppl), as in step 4 of module M00621.

[Tetrahydrofolate biosynthesis, GTP => THF (module M00126, partly present)]
(1) GTP <=> Formamidopyrimidine nucleoside triphosphate. Reaction R00428 (Pu), as in step 1 of module M00842.
(2) Formamidopyrimidine nucleoside triphosphate <=> 2,5-Diaminopyrimidine nucleoside triphosphate. Reaction R05046 (Pu), as in step 2 of module M00842.
(3) 2,5-Diaminopyrimidine nucleoside triphosphate <=> 2,5-Diamino-6-(5'-triphosphoryl-3',4'-trihydroxy-2'-oxopentyl)-amino-4-oxopyrimidine. Reaction R05048 (Pu), as in step 3 of module M00842.
(4) 2,5-Diamino-6-(5'-triphosphoryl-3',4'-trihydroxy-2'-oxopentyl)-amino-4-oxopyrimidine <=> 7,8-Dihydroneopterin 3'-triphosphate. Reaction R04639 (Pu), as in step 4 of module M00842.
(5) 7,8-Dihydroneopterin 3'-triphosphate <=> Dihydroneopterin phosphate. Reaction R04638. No gene is listed for this step.
(6) Dihydroneopterin phosphate <=> 7,8-Dihydroneopterin. Reaction R04621. No gene is listed for this step.
  Alternative to steps 5-6: 7,8-Dihydroneopterin 3'-triphosphate <=> 7,8-Dihydroneopterin. 7,8-Dihydroneopterin 3'-triphosphate + 3 H2O <=> 7,8-Dihydroneopterin + 3 Orthophosphate (R04620, EC 3.1.3.1). Catalysed by alkaline phosphatase: 126981962, 126984182, 126992234, 126996493, 126999485, 127006438.
(7) 7,8-Dihydroneopterin <=> 6-(Hydroxymethyl)-7,8-dihydropterin. Reaction R03504. No gene is listed for this step.
(8) 6-(Hydroxymethyl)-7,8-dihydropterin <=> 6-Hydroxymethyl-7,8-dihydropterin diphosphate. Reaction R03503. No gene is listed for this step.
(9) From the product of step 7: 6-(Hydroxymethyl)-7,8-dihydropterin <=> Dihydropteroate. Reaction R03066. No gene is listed for this step.
(10) From the product of step 8: 6-Hydroxymethyl-7,8-dihydropterin diphosphate <=> Dihydropteroate. Reaction R03067. No gene is listed for this step.
(11) Dihydropteroate <=> Dihydrofolate. ATP + Dihydropteroate + L-Glutamate <=> ADP + Orthophosphate + Dihydrofolate (R02237, EC 6.3.2.17). Catalysed by folylpolyglutamate synthase: 126998017.
(12) Dihydrofolate <=> Tetrahydrofolate. Tetrahydrofolate + NAD+ <=> Dihydrofolate + NADH + H+ (R00936, EC 1.5.1.3). Catalysed by dihydrofolate reductase: Dhfr (126981034). Alternatively: Tetrahydrofolate + NADP+ <=> Dihydrofolate + NADPH + H+ (R00939, EC 1.5.1.3). Catalysed by dihydrofolate reductase: Dhfr.

[O-glycan biosynthesis, mannose type (core M3) (module M00872, partly present)]
(1) Dolichyl phosphate D-mannose + [Protein]-L-serine <=> (Man)1 (Ser/Thr)1. Dolichyl phosphate D-mannose + [Protein]-L-serine <=> Dolichyl phosphate + G13027 (R07620, EC 2.4.1.109). Catalysed by dolichyl-phosphate-mannose-protein mannosyltransferase: 126985360, twisted (126988553), rt (126999479), 127000584.
(2) (Man)1 (Ser/Thr)1 <=> (GlcNAc)1 (Man)1 (Ser/Thr)1. Reaction R11407. No gene is listed for this step.
(3) (GlcNAc)1 (Man)1 (Ser/Thr)1 <=> O-mannose core M3. G13087 + UDP-N-acetyl-D-galactosamine <=> O-mannose core M3 + UDP (R12292, EC 2.4.1.313). Catalysed by beta-1,3-N-acetylgalactosaminyltransferase 2: 126996469.
(4) O-mannose core M3 <=> Phospho-core M3. Reaction R12293. No gene is listed for this step.
(5) New starting compound: CTP + D-Ribitol 5-phosphate <=> CDP-ribitol. Reaction R02921. No gene is listed for this step.
(6) CDP-ribitol + Phospho-core M3 <=> (GalNAc)1 (GlcNAc)1 (Man)1 (Rib-ol)1 (P)2 (Ser/Thr)1. Phospho-core M3 + CDP-ribitol <=> G13093 + CMP (R12294, EC 2.7.8.-). Catalysed by fukutin: 126985287.
(7) (GalNAc)1 (GlcNAc)1 (Man)1 (Rib-ol)1 (P)2 (Ser/Thr)1 <=> (GalNAc)1 (GlcNAc)1 (Man)1 (Rib-ol)2 (P)3 (Ser/Thr)1. G13093 + CDP-ribitol <=> G13094 + CMP (R12295, EC 2.7.8.-). Catalysed by fukutin-related protein: 126996761.
(8) (GalNAc)1 (GlcNAc)1 (Man)1 (Rib-ol)2 (P)3 (Ser/Thr)1 <=> (GalNAc)1 (GlcNAc)1 (Man)1 (Rib-ol)2 (Xyl)1 (P)3 (Ser/Thr)1. UDP-D-xylose + G13094 <=> UDP + G13095 (R12244, EC 2.4.2.61). Catalysed by alpha-dystroglycan beta1,4-xylosyltransferase: 126985116.
(9) (GalNAc)1 (GlcNAc)1 (Man)1 (Rib-ol)2 (Xyl)1 (P)3 (Ser/Thr)1 <=> (GalNAc)1 (GlcA)1 (GlcNAc)1 (Man)1 (Rib-ol)2 (Xyl)1 (P)3 (Ser/Thr)1. G13095 + UDP-D-glucuronate <=> G13096 + UDP (R12296, EC 2.4.1.-). Catalysed by beta-1,4-glucuronyltransferase 1: 126984593, 126995646, 126998896.
(10) (GalNAc)1 (GlcA)1 (GlcNAc)1 (Man)1 (Rib-ol)2 (Xyl)1 (P)3 (Ser/Thr)1 <=> (GalNAc)1 (GlcA)1 (GlcNAc)1 (Man)1 (Rib-ol)2 (Xyl)2 (P)3 (Ser/Thr)1. G13096 + UDP-D-xylose <=> G13097 + UDP (R12297, EC 2.4.2.-). Catalysed by glycosyltransferase-like protein LARGE: 127009605.
(11) (GalNAc)1 (GlcA)1 (GlcNAc)1 (Man)1 (Rib-ol)2 (Xyl)2 (P)3 (Ser/Thr)1 <=> (GalNAc)1 (GlcA)2 (GlcNAc)1 (Man)1 (Rib-ol)2 (Xyl)2 (P)3 (Ser/Thr)1. G13097 + UDP-D-glucuronate <=> G13098 + UDP (R12298, EC 2.4.1.-). Catalysed by glycosyltransferase-like protein LARGE: 127009605.

[Heme biosynthesis, plants and bacteria, glutamate => heme (module M00121, partly present)]
(1) L-Glutamate <=> L-Glutamyl-tRNA(Glu). tRNA(Glu) + L-Glutamate + ATP <=> L-Glutamyl-tRNA(Glu) + Diphosphate + AMP (R05578, EC 6.1.1.17). Catalysed by glutamyl-tRNA synthetase: 126983046, 126991208; bifunctional glutamyl/prolyl-tRNA synthetase: GluProRS (127008742).
(2) L-Glutamyl-tRNA(Glu) <=> (S)-4-Amino-5-oxopentanoate. Reaction R04109. No gene is listed for this step.
(3) (S)-4-Amino-5-oxopentanoate <=> 5-Aminolevulinate. Reaction R02272. No gene is listed for this step.
(4) 5-Aminolevulinate <=> Porphobilinogen. 2 5-Aminolevulinate <=> Porphobilinogen + 2 H2O (R00036, EC 4.2.1.24). Catalysed by porphobilinogen synthase: 127008852.
(5) Porphobilinogen <=> Hydroxymethylbilane. 4 Porphobilinogen + H2O <=> Hydroxymethylbilane + 4 Ammonia (R00084, EC 2.5.1.61). Catalysed by hydroxymethylbilane synthase: l(3)02640 (126987892).
(6) Hydroxymethylbilane <=> Uroporphyrinogen III. Hydroxymethylbilane <=> Uroporphyrinogen III + H2O (R03165, EC 4.2.1.75). Catalysed by uroporphyrinogen-III synthase: 127003771.
(7) Uroporphyrinogen III <=> Coproporphyrinogen III. Uroporphyrinogen III <=> Coproporphyrinogen III + 4 CO2 (R03197, EC 4.1.1.37). Catalysed by uroporphyrinogen decarboxylase: Urod (126987678).
(8) Coproporphyrinogen III <=> Protoporphyrinogen IX. Reaction R03220 or R06895. No gene is listed for this step.
(9) Protoporphyrinogen IX <=> Protoporphyrin. Protoporphyrinogen IX + 3 Oxygen <=> Protoporphyrin + 3 Hydrogen peroxide (R03222, EC 1.3.3.4). Catalysed by protoporphyrinogen/coproporphyrinogen III oxidase: Ppox (126980194).
(10) Protoporphyrin <=> Heme. Protoporphyrin + Fe2+ <=> Heme + 2 H+ (R00310, EC 4.98.1.1). Catalysed by protoporphyrin/coproporphyrin ferrochelatase: FeCH (126998141).

[De novo pyrimidine biosynthesis, glutamine (+ PRPP) => UMP (module M00051, partly present)]
(1) L-Glutamine <=> Carbamoyl phosphate. 2 ATP + L-Glutamine + HCO3- + H2O <=> 2 ADP + Orthophosphate + L-Glutamate + Carbamoyl phosphate (R00575, EC 6.3.5.5). Catalysed by carbamoyl-phosphate synthase / aspartate carbamoyltransferase / dihydroorotase: rudimentary (127005653).
(2) Carbamoyl phosphate <=> N-Carbamoyl-L-aspartate. Carbamoyl phosphate + L-Aspartate <=> Orthophosphate + N-Carbamoyl-L-aspartate (R01397, EC 2.1.3.2). Catalysed by carbamoyl-phosphate synthase / aspartate carbamoyltransferase / dihydroorotase: rudimentary.
(3) N-Carbamoyl-L-aspartate <=> (S)-Dihydroorotate. (S)-Dihydroorotate + H2O <=> N-Carbamoyl-L-aspartate (R01993, EC 3.5.2.3). Catalysed by carbamoyl-phosphate synthase / aspartate carbamoyltransferase / dihydroorotase: rudimentary.
(4) (S)-Dihydroorotate <=> Orotate. (S)-Dihydroorotate + Quinone <=> Orotate + Hydroquinone (R01868, EC 1.3.5.2). Catalysed by dihydroorotate dehydrogenase: Dhod (126999020).
(5) Orotate + 5-Phospho-alpha-D-ribose 1-diphosphate <=> Orotidine 5'-phosphate. Orotidine 5'-phosphate + Diphosphate <=> Orotate + 5-Phospho-alpha-D-ribose 1-diphosphate (R01870, EC 2.4.2.10). Catalysed by uridine monophosphate synthetase: r-l (127007723).
(6) Orotidine 5'-phosphate <=> UMP. Orotidine 5'-phosphate <=> UMP + CO2 (R00965, EC 4.1.1.23). Catalysed by uridine monophosphate synthetase: r-l.

[Malonate semialdehyde pathway, propanoyl-CoA => acetyl-CoA (module M00013, partly present)]
(1) Propanoyl-CoA <=> Propenoyl-CoA. Electron-transferring flavoprotein + Propanoyl-CoA <=> Reduced electron-transferring flavoprotein + Propenoyl-CoA (R04432, EC 1.3.8.1). Catalysed by butyryl-CoA dehydrogenase: Arc42. Alternatively: Propanoyl-CoA + Oxygen <=> Propenoyl-CoA + Hydrogen peroxide (R12356, EC 1.3.3.6). Catalysed by acyl-CoA oxidase: ACOX1, 126985850, 126996750, 127008563, 127008655.
(2) Propenoyl-CoA <=> 3-Hydroxypropionyl-CoA. 3-Hydroxypropionyl-CoA <=> Propenoyl-CoA + H2O (R03045, EC 4.2.1.17). Catalysed by enoyl-CoA hydratase: Echs1; enoyl-CoA hydratase / long-chain 3-hydroxyacyl-CoA dehydrogenase: Mtpalpha.
(3) 3-Hydroxypropionyl-CoA <=> 3-Hydroxypropanoate. 3-Hydroxypropanoate + CoA <=> 3-Hydroxypropionyl-CoA + H2O (R03158, EC 3.1.2.4). Catalysed by 3-hydroxyisobutyryl-CoA hydrolase: Hibch (126998341).
(4) 3-Hydroxypropanoate <=> 3-Oxopropanoate. Reaction R01608. No gene is listed for this step.
(5) 3-Oxopropanoate <=> Acetyl-CoA. 3-Oxopropanoate + CoA + NAD+ <=> Acetyl-CoA + CO2 + NADH + H+ (R00705, EC 1.2.1.18, 1.2.1.27). Catalysed by malonate-semialdehyde dehydrogenase (acetylating) / methylmalonate-semialdehyde dehydrogenase: 126994114. Alternatively: 3-Oxopropanoate + CoA + NADP+ <=> Acetyl-CoA + CO2 + NADPH + H+ (R00706, EC 1.2.1.18). Catalysed by malonate-semialdehyde dehydrogenase (acetylating) / methylmalonate-semialdehyde dehydrogenase: 126994114.

[Glucuronate pathway (uronate pathway) (module M00014, partly present)]
(1) UDP-glucose <=> UDP-glucuronate. Reaction R00286. No gene is listed for this step.
(2) UDP-glucuronate <=> beta-D-Glucuronoside. UDP-glucuronate + ROH <=> UDP + beta-D-Glucuronoside (R01383, EC 2.4.1.17). Catalysed by glucuronosyltransferase: 126984013, 126984892, 126984893, 126990508, 126997181, 127004982, 127005402.
(3) beta-D-Glucuronoside <=> D-Glucuronate. H2O + beta-D-Glucuronoside <=> D-Glucuronate + Alcohol (R01478, EC 3.2.1.31). Catalysed by beta-glucuronidase: 126985750.
(4) D-Glucuronate <=> L-Gulonate. Reaction R01481. No gene is listed for this step.
(5) L-Gulonate <=> 3-Dehydro-L-gulonate. L-Gulonate + NAD+ <=> 3-Dehydro-L-gulonate + NADH + H+ (R02640, EC 1.1.1.45). Catalysed by L-gulonate 3-dehydrogenase: Had1 (127004343).
(6) 3-Dehydro-L-gulonate <=> L-Xylulose. Reaction R01905. No gene is listed for this step.
(7) L-Xylulose <=> Xylitol. Xylitol + NADP+ <=> L-Xylulose + NADPH + H+ (R01904, EC 1.1.1.10). Catalysed by L-xylulose reductase: 126980984.
(8) Xylitol <=> D-Xylulose. Xylitol + NAD+ <=> D-Xylulose + NADH + H+ (R01896, EC 1.1.1.14). Catalysed by L-iditol 2-dehydrogenase: 126994428, 126994429, 126998962, 126998993, 127001755, 127001756.
(9) D-Xylulose <=> D-Xylulose 5-phosphate. ATP + D-Xylulose <=> ADP + D-Xylulose 5-phosphate (R01639, EC 2.7.1.17). Catalysed by xylulokinase: 127004934.

[N-glycan biosynthesis, complex type (module M00075, partly present)]
(1) (GlcNAc)3 (Man)5 (Asn)1 <=> (GlcNAc)3 (Man)3 (Asn)1. G00013 + 2 H2O <=> G00014 + 2 alpha-D-Mannose (R05984, EC 3.2.1.114). Catalysed by alpha-mannosidase II: 126982525.
(2) (GlcNAc)3 (Man)3 (Asn)1 <=> (GlcNAc)4 (Man)3 (Asn)1. UDP-N-acetyl-D-glucosamine + G00014 <=> UDP + G00015 (R05985, EC 2.4.1.143). Catalysed by alpha-1,6-mannosyl-glycoprotein beta-1,2-N-acetylglucosaminyltransferase: 127000405, 127002093.
(3) (GlcNAc)4 (Man)3 (Asn)1 <=> (GlcNAc)5 (Man)3 (Asn)1. Reaction R05986. No gene is listed for this step.
(4) From the product of step 2: (GlcNAc)4 (Man)3 (Asn)1 <=> (GlcNAc)5 (Man)3 (Asn)1. UDP-N-acetyl-D-glucosamine + G00015 <=> UDP + G00020 (R05987, EC 2.4.1.145). Catalysed by alpha-1,3-mannosylglycoprotein beta-1,4-N-acetylglucosaminyltransferase A/B: Mgat4a (126995382).
(5) (GlcNAc)5 (Man)3 (Asn)1 <=> (GlcNAc)6 (Man)3 (Asn)1. Reaction R05991. No gene is listed for this step.
(6) (GlcNAc)6 (Man)3 (Asn)1 <=> (GlcNAc)7 (Man)3 (Asn)1. UDP-N-acetyl-D-glucosamine + G00021 <=> UDP + G00022 (R05992, EC 2.4.1.201). Catalysed by alpha-1,3-mannosylglycoprotein beta-1,4-N-acetylglucosaminyltransferase C: 127008749.
(7) From the product of step 2: (GlcNAc)4 (Man)3 (Asn)1 <=> Core fucose. GDP-L-fucose + G00015 <=> GDP + Core fucose (R05988, EC 2.4.1.68). Catalysed by glycoprotein 6-alpha-L-fucosyltransferase: 127000275, FucT6 (127003519).
(8) Core fucose <=> (Gal)2 (GlcNAc)4 (LFuc)1 (Man)3 (Asn)1. 2 UDP-D-galactose + Core fucose <=> 2 UDP + G00017 (R05989, EC 2.4.1.38). Catalysed by beta-1,4-galactosyltransferase 2: 127000990.
(9) (Gal)2 (GlcNAc)4 (LFuc)1 (Man)3 (Asn)1 <=> DS 3. Reaction R05990. No gene is listed for this step.

[Heparan sulfate degradation (module M00078, partly present)]
(1) Heparan sulfate <=> (GlcA)2 (GlcN)1 (GlcNAc)1 (LIdoA)1 (S)4. Reaction R07811. No gene is listed for this step.
(2) (GlcA)2 (GlcN)1 (GlcNAc)1 (LIdoA)1 (S)4 <=> (GlcA)2 (GlcN)1 (GlcNAc)1 (LIdoA)1 (S)3. G13034 + H2O <=> G13035 + Sulfate (R07812, EC 3.1.6.13). Catalysed by iduronate 2-sulfatase: Ids (126982161).
(3) (GlcA)2 (GlcN)1 (GlcNAc)1 (LIdoA)1 (S)3 <=> (GlcA)2 (GlcN)1 (GlcNAc)1 (S)3. Reaction R07813. No gene is listed for this step.
(4) (GlcA)2 (GlcN)1 (GlcNAc)1 (S)3 <=> (GlcA)2 (GlcN)1 (GlcNAc)1 (S)2. G13036 + H2O <=> G13037 + Sulfate (R07814, EC 3.10.1.1). Catalysed by N-sulfoglucosamine sulfohydrolase: Sgsh (126999287).
(5) (GlcA)2 (GlcN)1 (GlcNAc)1 (S)2 <=> (GlcA)2 (GlcNAc)2 (S)2. Acetyl-CoA + G13037 <=> CoA + G13038 (R07815, EC 2.3.1.78). Catalysed by heparan-alpha-glucosaminide N-acetyltransferase: 126982260, Hgsnat (126999366).
(6) (GlcA)2 (GlcNAc)2 (S)2 <=> (GlcA)2 (GlcNAc)1 (S)2. G13038 + H2O <=> G13039 + N-Acetyl-D-glucosamine (R07816, EC 3.2.1.50). Catalysed by alpha-N-acetylglucosaminidase: 126987245, 126994480.
(7) (GlcA)2 (GlcNAc)1 (S)2 <=> (GlcA)2 (GlcNAc)1 (S)1. Reaction R07817. No gene is listed for this step.
(8) (GlcA)2 (GlcNAc)1 (S)1 <=> (GlcA)1 (GlcNAc)1 (S)1. G13040 + H2O <=> G09660 + D-Glucuronate (R07818, EC 3.2.1.31). Catalysed by beta-glucuronidase: 126985750.
(9) (GlcA)1 (GlcNAc)1 (S)1 <=> (GlcA)1 (GlcNAc)1. G09660 + H2O <=> G02632 + Sulfate (R07819, EC 3.1.6.14). Catalysed by N-acetylglucosamine-6-sulfatase: 126987476.

[beta-Oxidation, peroxisome, tri/dihydroxycholestanoyl-CoA => choloyl/chenodeoxycholoyl-CoA (module M00862, partly present)]
(1) (25S)-3alpha,7alpha,12alpha-Trihydroxy-5beta-cholestan-26-oyl-CoA <=> (24E)-3alpha,7alpha,12alpha-Trihydroxy-5beta-cholest-24-enoyl-CoA. Reaction R08735. No gene is listed for this step.
(2) (24E)-3alpha,7alpha,12alpha-Trihydroxy-5beta-cholest-24-enoyl-CoA <=> (24R,25R)-3alpha,7alpha,12alpha,24-Tetrahydroxy-5beta-cholestanoyl-CoA. (24R,25R)-3alpha,7alpha,12alpha,24-Tetrahydroxy-5beta-cholestanoyl-CoA <=> (24E)-3alpha,7alpha,12alpha-Trihydroxy-5beta-cholest-24-enoyl-CoA + H2O (R04813, EC 4.2.1.107). Catalysed by (3R)-3-hydroxyacyl-CoA dehydrogenase / 3a,7a,12a-trihydroxy-5b-cholest-24-enoyl-CoA hydratase / enoyl-CoA hydratase 2: Mfe2.
(3) (24R,25R)-3alpha,7alpha,12alpha,24-Tetrahydroxy-5beta-cholestanoyl-CoA <=> 3alpha,7alpha,12alpha-Trihydroxy-5beta-24-oxocholestanoyl-CoA. (24R,25R)-3alpha,7alpha,12alpha,24-Tetrahydroxy-5beta-cholestanoyl-CoA + NAD+ <=> 3alpha,7alpha,12alpha-Trihydroxy-5beta-24-oxocholestanoyl-CoA + NADH + H+ (R04812, EC 1.1.1.-). Catalysed by (3R)-3-hydroxyacyl-CoA dehydrogenase / 3a,7a,12a-trihydroxy-5b-cholest-24-enoyl-CoA hydratase / enoyl-CoA hydratase 2: Mfe2.
(4) 3alpha,7alpha,12alpha-Trihydroxy-5beta-24-oxocholestanoyl-CoA <=> Choloyl-CoA. Propanoyl-CoA + Choloyl-CoA <=> CoA + 3alpha,7alpha,12alpha-Trihydroxy-5beta-24-oxocholestanoyl-CoA (R03719, EC 2.3.1.176). Catalysed by sterol carrier protein 2: ScpX.
(5) New starting compound: (25S)-3alpha,7alpha-Dihydroxy-5beta-cholestanoyl-CoA <=> (24E)-3alpha,7alpha-Dihydroxy-5beta-cholest-24-enoyl-CoA. Reaction R08740. No gene is listed for this step.
(6) (24E)-3alpha,7alpha-Dihydroxy-5beta-cholest-24-enoyl-CoA <=> (24R,25R)-3alpha,7alpha,24-Trihydroxy-5beta-cholestanoyl-CoA. (24E)-3alpha,7alpha-Dihydroxy-5beta-cholest-24-enoyl-CoA + H2O <=> (24R,25R)-3alpha,7alpha,24-Trihydroxy-5beta-cholestanoyl-CoA (R04809, EC 4.2.1.107). Catalysed by (3R)-3-hydroxyacyl-CoA dehydrogenase / 3a,7a,12a-trihydroxy-5b-cholest-24-enoyl-CoA hydratase / enoyl-CoA hydratase 2: Mfe2.
(7) (24R,25R)-3alpha,7alpha,24-Trihydroxy-5beta-cholestanoyl-CoA <=> 3alpha,7alpha-Dihydroxy-5beta-24-oxocholestanoyl-CoA. (24R,25R)-3alpha,7alpha,24-Trihydroxy-5beta-cholestanoyl-CoA + NAD+ <=> 3alpha,7alpha-Dihydroxy-5beta-24-oxocholestanoyl-CoA + NADH + H+ (R04810, EC 1.1.1.-). Catalysed by (3R)-3-hydroxyacyl-CoA dehydrogenase / 3a,7a,12a-trihydroxy-5b-cholest-24-enoyl-CoA hydratase / enoyl-CoA hydratase 2: Mfe2.
(8) 3alpha,7alpha-Dihydroxy-5beta-24-oxocholestanoyl-CoA <=> Chenodeoxycholoyl-CoA. Propanoyl-CoA + Chenodeoxycholoyl-CoA <=> CoA + 3alpha,7alpha-Dihydroxy-5beta-24-oxocholestanoyl-CoA (R04811, EC 2.3.1.176). Catalysed by sterol carrier protein 2: ScpX.

[Heme biosynthesis, bacteria, glutamyl-tRNA => coproporphyrin III => heme (module M00926, partly present)]
(1) L-Glutamyl-tRNA(Glu) <=> (S)-4-Amino-5-oxopentanoate. Reaction R04109. No gene is listed for this step.
(2) (S)-4-Amino-5-oxopentanoate <=> 5-Aminolevulinate. Reaction R02272. No gene is listed for this step.
(3) 5-Aminolevulinate <=> Porphobilinogen. Reaction R00036 (127008852), as in step 4 of module M00121.
(4) Porphobilinogen <=> Hydroxymethylbilane. Reaction R00084 (l(3)02640), as in step 5 of module M00121.
(5) Hydroxymethylbilane <=> Uroporphyrinogen III. Reaction R03165 (127003771), as in step 6 of module M00121.
(6) Uroporphyrinogen III <=> Coproporphyrinogen III. Reaction R03197 (Urod), as in step 7 of module M00121.
(7) Coproporphyrinogen III <=> Coproporphyrin III. Coproporphyrinogen III + 3 Oxygen <=> Coproporphyrin III + 3 Hydrogen peroxide (R04178, EC 1.3.3.15). Catalysed by protoporphyrinogen/coproporphyrinogen III oxidase: Ppox.
(8) Coproporphyrin III <=> Fe-coproporphyrin III. Fe-coproporphyrin III + 2 H+ <=> Coproporphyrin III + Fe2+ (R11329, EC 4.99.1.9). Catalysed by protoporphyrin/coproporphyrin ferrochelatase: FeCH.
(9) Fe-coproporphyrin III <=> Heme. Reaction R11522. No gene is listed for this step.

[Juvenile hormone biosynthesis, insects, farnesyl-PP => juvenile hormone III (module M01047, partly present)]
(1) trans,trans-Farnesyl diphosphate <=> (2E,6E)-Farnesol. Reaction R08144. No gene is listed for this step.
(2) (2E,6E)-Farnesol <=> 2-trans,6-trans-Farnesal. Reaction R03264. No gene is listed for this step.
(3) 2-trans,6-trans-Farnesal <=> Farnesoic acid. 2-trans,6-trans-Farnesal + NAD+ + H2O <=> Farnesoic acid + NADH + H+ (R08146, EC 1.2.1.3). Catalysed by aldehyde dehydrogenase (NAD+): 126987128, 126998479, Aldh (127005612).
(4) Farnesoic acid <=> Methyl farnesoate. Farnesoic acid + S-Adenosyl-L-methionine <=> Methyl farnesoate + S-Adenosyl-L-homocysteine (R08147, EC 2.1.1.325). Catalysed by juvenile hormone-III synthase: jhamt (127003709); farsoic acid methyltransferase: 126984587.
(5) Methyl farnesoate <=> Juvenile hormone III. Methyl farnesoate + [Reduced NADPH---hemoprotein reductase] + Oxygen <=> Juvenile hormone III + [Oxidized NADPH---hemoprotein reductase] + H2O (R08148, EC 1.14.14.127). Catalysed by methyl farnesoate epoxidase / farnesoate epoxidase: 126982377, 126996066.
(6) From the product of step 3: Farnesoic acid <=> Juvenile hormone III acid. Farnesoic acid + [Reduced NADPH---hemoprotein reductase] + Oxygen <=> Juvenile hormone III acid + [Oxidized NADPH---hemoprotein reductase] + H2O (R10925, EC 1.14.14.128). Catalysed by methyl farnesoate epoxidase / farnesoate epoxidase: 126982377, 126996066.
(7) Juvenile hormone III acid <=> Juvenile hormone III. Juvenile hormone III acid + S-Adenosyl-L-methionine <=> Juvenile hormone III + S-Adenosyl-L-homocysteine (R08151, EC 2.1.1.325). Catalysed by juvenile hormone-III synthase: jhamt.
